iJP815 (MEWorkbench/biocomponents): Reactions with no subsystem (part 4 of 4)
Organism: an organism or community that the file does not name
803 reactions and 658 genes.

reaction | equation | compartment | EC | gene rule | PMID
N-(5-Phospho-beta-D-ribosyl)anthranilate ketol-isomerase | N-(5-Phospho-D-ribosyl)anthranilate -> 1-(2-Carboxyphenylamino)-1'-deoxy-D-ribulose 5'-phosphate | cytosol | - | PP1995 | -
1-(2-Carboxyphenylamino)-1-deoxy-D-ribulose-5-phosphatecarboxy-lyase(cyclizing) | H+ + 1-(2-Carboxyphenylamino)-1'-deoxy-D-ribulose 5'-phosphate -> CO2 + H2O + Indoleglycerol phosphate | cytosol | - | PP0422 | -
(3R)-beta-Leucine:NAD+ oxidoreductase(deaminating) | NAD+ + H2O + (3R)-beta-Leucine -> NADH + 3-Oxo-4-methylpentanoate + NH4+ | cytosol | - | PP4617 | -
Isocitrate glyoxylate-lyase | Isocitrate -> Glyoxylate + Succinate | cytosol | - | PP4116 or PP1024 | -
Gallate:oxygen 3,4-oxidoreductase (decyclizing) | Oxygen + Gallate -> H2O + 2-Pyrone-4,6-dicarboxylate | cytosol | - | PP4656 and PP4655 | -
Gallate:oxygen 4,5-oxidoreductase (decyclizing) | Oxygen + Gallate -> 4-Carboxy-2-hydroxyhexa-2,4-dienedioate | cytosol | - | PP2518 | -
O-Phospho-4-hydroxy-L-threonine phospho-lyase (adding water) | H2O + O-Phospho-4-hydroxy-L-threonine -> 4-Hydroxy-L-threonine + Orthophosphate | cytosol | - | PP0662 or PP1471 | -
Estrone 3-sulfate sulfohydrolase | Estrone 3-sulfate + H2O -> Estrone + 2 H+ + Sulfate | cytosol | - | PP3352 | -
ATP:sulfate adenylyltransferase | ATP + H+ + Sulfate -> Pyrophosphate + Adenylylsulfate | cytosol | - | PP1304 and PP1303 | -
ATP:adenylylsulfate 3'-phosphotransferase | ATP + Adenylylsulfate -> H+ + ADP + 3'-Phosphoadenylyl sulfate | cytosol | - | PP1304 | -
Tetradecanoyl-CoA:(acceptor) 2,3-oxidoreductase | Tetradecanoyl-CoA + FAD -> trans-Tetradec-2-enoyl-CoA + FADH2 | cytosol | - | (PP2437 or PP2793) or PP1893 | -
(S)-3-Hydroxytetradecanoyl-CoA hydro-lyase | (S)-3-Hydroxytetradecanoyl-CoA <-> trans-Tetradec-2-enoyl-CoA + H2O | cytosol | - | ((((((PP2136 or PP3283) or PP3491) or PP2217) or PP4066) or PP1412) or PP1845) or PP4030 | -
Cytidine-5'-monophosphate phosphohydrolase | H2O + CMP -> Cytidine + Orthophosphate | cytosol | - | (PP1414 or PP1620) or PP2531 | -
ADPribose ribophosphohydrolase | ADPribose + H2O -> D-Ribose 5-phosphate + 2 H+ + AMP | cytosol | - | PP4919 | -
Imidazole acetaldehyde:NAD+ oxidoreductase | NAD+ + H2O + Imidazole-4-acetaldehyde -> NADH + H+ + Imidazole-4-acetate | cytosol | - | (((((PP5278 or PP2589) or PP2680) or PP5258) or PP3463) or PP0545) or PP2694 | -
D-Glutamine amidohydrolase | D-Glutamine + H2O -> D-Glutamate + NH4+ | cytosol | - | PP2453 | -
Hydorogen-peroxide:hydrogen-peroxide oxidoreductase | 2 Oxygen + 2 3-Hydroxyanthranilate -> Cinnavalininate + 2 H+ + 2 H2O2 | cytosol | - | ((PP2887 or PP0115) or PP0481) or PP3668 | -
Indole-3-acetaldehyde:NAD+ oxidoreductase | Indole-3-acetaldehyde + NAD+ + H2O -> NADH + H+ + Indole-3-acetate | cytosol | - | (((((PP5278 or PP2589) or PP2680) or PP5258) or PP3463) or PP0545) or PP2694 | -
(R)-2,3-Dihydroxy-3-methylbutanoate hydro-lyase | (R)-2,3-Dihydroxy-3-methylbutanoate -> H2O + 3-Methyl-2-oxobutanoate | cytosol | - | PP5128 | -
3-Methyl-2-oxobutanoate:NAD+ oxidoreductase(CoA-mehtylpropanoylating) | CoA + NAD+ + 3-Methyl-2-oxobutanoate -> CO2 + 2-Methylpropanoyl-CoA + NADH | cytosol | - | ((PP4404 and PP4401) and PP4402) and PP4403 | -
2-Methylpropanoyl-CoA:(acceptor) 2,3-oxidoreductase | 2-Methylpropanoyl-CoA + FAD -> FADH2 + 2-Methylprop-2-enoyl-CoA | cytosol | - | PP2437 or PP2793 | -
(S)-3-Hydroxyisobutyryl-CoA hydro-lyase | H2O + 2-Methylprop-2-enoyl-CoA -> (S)-3-Hydroxyisobutyryl-CoA | cytosol | - | ((((((PP2136 or PP3283) or PP3491) or PP2217) or PP4066) or PP1412) or PP1845) or PP4030 | -
(S)-3-Hydroxyisobutyryl-CoA hydrolase | H2O + (S)-3-Hydroxyisobutyryl-CoA -> CoA + (S)-3-Hydroxyisobutyrate | cytosol | - | - | -
3-Hydroxy-2-methylpropanoate:NAD+ oxidoreductase | NAD+ + (S)-3-Hydroxyisobutyrate <-> NADH + (S)-Methylmalonate semialdehyde + H+ | cytosol | - | ((((PP2136 or PP4666) or PP2047) or PP0302) or PP2214) or PP1143 | -
(S)-Methylmalonate semialdehyde:NAD+ oxidoreductase | NAD+ + (S)-Methylmalonate semialdehyde + H2O -> NADH + H+ + Methylmalonate | cytosol | - | (((((PP5278 or PP2589) or PP2680) or PP5258) or PP3463) or PP0545) or PP2694 | -
(S)-Methylmalonate semialdehyde:NAD+ oxidoreductase(CoA-propanoylating) | CoA + NAD+ + (S)-Methylmalonate semialdehyde -> CO2 + NADH + H+ + Propanoyl-CoA | cytosol | - | PP0597 or PP4667 | -
L-Valine:NAD+ oxidoreductase(deaminating) | NAD+ + L-Valine + H2O <-> NADH + H+ + 3-Methyl-2-oxobutanoate + NH4+ | cytosol | - | PP4617 | -
4-Hydroxyphenylacetate:CoA ligase (AMP-forming) | CoA + 4-Hydroxyphenylacetate + ATP + 3 H+ -> Pyrophosphate + 4-Hydroxyphenylacetyl-CoA + AMP | cytosol | - | PP3279 | -
5-Hydroxy-L-tryptophan decarboxy-lyase | 5-Hydroxy-L-tryptophan -> CO2 + 3-(2-Aminoethyl)-1H-indol-5-ol | cytosol | - | PP2552 | -
GTP 7,8-8,9-dihydrolase | GTP + H2O + 4 H+ -> Formamidopyrimidine nucleoside triphosphate | cytosol | - | PP1823 or PP2512 | -
Formamidopyrimidine nucleoside triphosphate 7,8-8,9-dihydrolase | H2O + Formamidopyrimidine nucleoside triphosphate -> H+ + 2,5-Diaminopyrimidine nucleoside triphosphate + Formate | cytosol | - | PP1823 or PP2512 | -
GTP 7,8-8,9-dihydrolase | 2,5-Diaminopyrimidine nucleoside triphosphate -> 2,5-Diamino-6-(5'-triphosphoryl-3',4'-trihydroxy-2'-oxopentyl)-amino-4-oxopyrimidine | cytosol | - | PP1823 or PP2512 | -
2-Amino-4-hydroxy-6-(erythro-1,2,3-trihydroxypropyl)dihydropteridine triphosphate 7,8-8,9-dihydrolase (R) | 2,5-Diamino-6-(5'-triphosphoryl-3',4'-trihydroxy-2'-oxopentyl)-amino-4-oxopyrimidine -> 2-Amino-4-hydroxy-6-(erythro-1,2,3-trihydroxypropyl)dihydropteridine triphosphate + H2O + 3 H+ | cytosol | - | PP1823 or PP2512 | -
6-Hydroxyhexanoate:NADP+ oxidoreductase | NADP+ + 6-Hydroxyhexanoate -> Adipate semialdehyde + H+ + NADPH | cytosol | - | PP2426 | -
3,4-Dihydroxyphenylethyleneglycol:NAD+ oxidoreductase | 3,4-Dihydroxyphenylethyleneglycol + NAD+ <-> 3,4-Dihydroxymandelaldehyde + NADH + H+ | cytosol | - | PP1616 or PP3839 | -
(5-Glutamyl)-peptide:amino-acid 5-glutamyltransferase | Leukotriene C4 + H2O -> Glutamate + Leukotriene D4 | cytosol | - | PP4659 or PP3535 | -
Lauroyl-CoA:(acceptor) 2,3-oxidoreductase | FAD + Lauroyl-CoA -> FADH2 + 2-trans-Dodecenoyl-CoA | cytosol | - | (PP2437 or PP2793) or PP1893 | -
(S)-3-Hydroxydodecanoyl-CoA hydro-lyase | (S)-3-Hydroxydodecanoyl-CoA <-> H2O + 2-trans-Dodecenoyl-CoA | cytosol | - | ((((((PP2136 or PP3283) or PP3491) or PP2217) or PP4066) or PP1412) or PP1845) or PP4030 | -
succinate dehyrdogenase | Ubiquinone-8 + FADH2 <-> Ubiquinol-8 + FAD | cytosol | - | ((PP4190 and PP4191) and PP4192) and PP4193 | -
ATP:sulfate adenylyltransferase | Selenate + ATP + H+ <-> Pyrophosphate + Adenylylselenate | cytosol | - | PP1304 and PP1303 | -
Aldehyde:NAD+ oxidoreductase | NAD+ + H2O + Perillyl aldehyde -> NADH + H+ + Perillic acid | cytosol | - | (((((PP5278 or PP2589) or PP2680) or PP5258) or PP3463) or PP0545) or PP2694 | -
N-Succinyl-LL-2,6-diaminoheptanedioate amidohydrolase | H2O + N-Succinyl-LL-2,6-diaminoheptanedioate -> LL-2,6-Diaminoheptanedioate + Succinate | cytosol | - | PP1525 | -
LL-2,6-Diaminoheptanedioate 2-epimerase | LL-2,6-Diaminoheptanedioate <-> meso-2,6-Diaminoheptanedioate | cytosol | - | PP5228 or PP3790 | -
meso-2,6-Diaminoheptanedioate carboxy-lyase | meso-2,6-Diaminoheptanedioate + H+ -> CO2 + L-Lysine | cytosol | - | PP2077 or PP5227 | -
L-Lysine:oxygen 2-oxidoreductase (decarboxylating) | L-Lysine + Oxygen -> CO2 + 5-Aminopentanamide + H2O + H+ | cytosol | - | PP0383 | -
5-Aminopentanamide amidohydrolase | 5-Aminopentanamide + H2O + H+ -> 5-Aminopentanoate + NH4+ | cytosol | - | PP0382 | -
L-Lysine racemase | L-Lysine <-> D-Lysine | cytosol | - | - | -
Mg-protoporphyrin IX magnesium-lyase | Protoporphyrin + ATP + H2O + Magnesium -> Magnesium protoporphyrin + H+ + ADP + Orthophosphate | cytosol | - | PP3505 and PP3506 | -
ATP:GTP 3'-pyrophosphotransferase | GTP + ATP -> Guanosine 3'-diphosphate 5'-triphosphate + H+ + AMP | cytosol | - | PP1656 | -
Guanosine 3'-diphosphate 5'-triphosphate 5'-phosphohydrolase | Guanosine 3'-diphosphate 5'-triphosphate + H2O <-> H+ + Orthophosphate + Guanosine 3',5'-bis(diphosphate) | cytosol | - | PP5216 | -
Guanosine-3',5'-bis(diphosphate) 3'-pyrophosphohydrolase | H2O + Guanosine 3',5'-bis(diphosphate) <-> Pyrophosphate + GDP | cytosol | - | PP5302 | -
GTP pyrophosphate-lyase (cyclizing) | GTP + H+ -> 3',5'-Cyclic GMP + Pyrophosphate | cytosol | - | PP5222 | -
(S)-3-Hydroxyhexadecanoyl-CoA hydro-lyase | (S)-3-Hydroxyhexadecanoyl-CoA <-> trans-Hexadec-2-enoyl-CoA + H2O | cytosol | - | ((((((PP2136 or PP3283) or PP3491) or PP2217) or PP4066) or PP1412) or PP1845) or PP4030 | -
cis-2-Methyl-5-isopropylhexa-2,5-dienoyl-CoA hydro-lyase | H2O + cis-2-Methyl-5-isopropylhexa-2,5-dienoyl-CoA -> 3-Hydroxy-2,6-dimethyl-5-methylene-heptanoyl-CoA | cytosol | - | ((((((PP2136 or PP3283) or PP3491) or PP2217) or PP4066) or PP1412) or PP1845) or PP4030 | -
trans-2-Methyl-5-isopropylhexa-2,5-dienoyl-CoA hydro-lyase | H2O + trans-2-Methyl-5-isopropylhexa-2,5-dienoyl-CoA -> 3-Hydroxy-2,6-dimethyl-5-methylene-heptanoyl-CoA | cytosol | - | ((((((PP2136 or PP3283) or PP3491) or PP2217) or PP4066) or PP1412) or PP1845) or PP4030 | -
Butanoyl-CoA:oxygen 2-oxidoreductase | FAD + Butanoyl-CoA -> Crotonoyl-CoA + FADH2 | cytosol | - | (PP2437 or PP2793) or PP4948 | -
Isocitrate:NADP+ oxidoreductase (decarboxylating) | Isocitrate + 2 H+ + NADP+ <-> Oxalosuccinate + NADPH | cytosol | - | PP4012 and PP4011 | -
1D-myo-Inositol 3-phosphate phosphahydrolase | 1D-myo-Inositol 3-phosphate + H2O -> myo-Inositol + 2 H+ + Orthophosphate | cytosol | - | PP0838 | -
myo-Inositol 1-phosphate phosphahydrolase | 1L-myo-Inositol 1-phosphate + H2O -> myo-Inositol + Orthophosphate | cytosol | - | PP0838 | -
myo-Inositol 4-phosphate phosphahydrolase | H2O + myo-Inositol 4-phosphate -> myo-Inositol + 2 H+ + Orthophosphate | cytosol | - | PP0838 | -
adenylate kinase | ATP + AMP <-> 2 ADP | cytosol | - | PP1506 | -
S-(2-Hydroxyacyl)glutathione hydrolase | H2O + (R)-S-Lactoylglutathione -> H+ + Glutathione + (R)-Lactate | cytosol | - | PP4144 | -
ATP:D-Gluconate 6-phosphotransferase | D-Gluconic acid + ATP -> H+ + 6-Phospho-D-gluconate + ADP | cytosol | - | PP3416 | -
6-Phospho-D-gluconate:NADP+ 2-oxidoreductase (decarboxylating) | 6-Phospho-D-gluconate + NADP+ -> CO2 + D-Ribulose 5-phosphate + NADPH | cytosol | - | PP4043 | -
6-Phospho-D-gluconate hydro-lyase | 6-Phospho-D-gluconate -> H2O + 2-Dehydro-3-deoxy-6-phospho-D-gluconate | cytosol | - | PP1010 | -
N-Methylimidazolidine-2,4-dione amidohydrolase (ATP-hydrolysing) | N-Methylhydantoin + ATP + 2 H2O -> H+ + N-Carbamoylsarcosine + ADP + Orthophosphate | cytosol | - | PP3514 and PP3515 | -
D-Gluconate:(acceptor) 2-oxidoreductase | D-Gluconic acid + FAD -> 2-Dehydro-D-gluconate + FADH2 | cytosol | - | (PP3382 and PP3384) and PP3383 | -
2-keto-gluconokinase | ATP + 2-Dehydro-D-gluconate -> 6-Phospho-2-dehydro-D-gluconate + H+ + ADP | cytosol | - | PP3378 | -
2-Keto-gluconate-6-phosphate hydrogenase | 6-Phospho-2-dehydro-D-gluconate + H+ + NADPH -> 6-Phospho-D-gluconate + NADP+ | cytosol | - | PP3376 or PP1261 | -
GTP cyclohydrolase II (25drapp) | GTP + 3 H2O -> Pyrophosphate + 2 H+ + Formate + 2,5-Diamino-6-hydroxy-4-(5'-phosphoribosylamino)-pyrimidine | cytosol | - | (PP3813 or PP0522) or PP0516 | -
DHPPDA2 | H2O + H+ + 2,5-Diamino-6-hydroxy-4-(5'-phosphoribosylamino)-pyrimidine -> NH4+ + 5-Amino-6-(5'-phosphoribosylamino)uracil | cytosol | - | PP0514 | -
5-Amino-6-(5-phosphoribitylamino)uracil:NADP+ 1'-oxidoreductase (R) | H+ + NADPH + 5-Amino-6-(5'-phosphoribosylamino)uracil -> 5-Amino-6-(5'-phosphoribitylamino)uracil + NADP+ | cytosol | - | PP0514 | -
PMDPHT | 5-Amino-6-(5'-phosphoribitylamino)uracil + H2O -> 4-(1-D-Ribitylamino)-5-amino-2,6-dihydroxypyrimidine + Orthophosphate | cytosol | - | PP4565 | -
D-galactarate hydro-lyase | D-Galactarate <-> 5-Dehydro-4-deoxy-D-glucarate + H2O | cytosol | - | PP3601 | -
5-Dehydro-4-deoxy-D-glucarate hydro-lyase (decarboxylating) | 5-Dehydro-4-deoxy-D-glucarate + 2 H+ <-> CO2 + H2O + 2,5-Dioxopentanoate | cytosol | - | PP3599 | -
D-Glucarate hydro-lyase | D-Glucarate <-> 5-Dehydro-4-deoxy-D-glucarate + H2O | cytosol | - | PP4757 | -
Carbonic acid hydro-lyase (R) | CO2 + H2O -> Carbonic acid | cytosol | - | PP0100 | -
ATP:L-homoserine O-phosphotransferase | L-Homoserine + ATP -> H+ + ADP + O-Phospho-L-homoserine | cytosol | - | PP0121 | -
O-Phospho-L-homoserine phospho-lyase (adding water) | H2O + O-Phospho-L-homoserine -> L-Threonine + Orthophosphate | cytosol | - | PP0662 or PP1471 | -
L-threonine ammonia-lyase | L-Threonine -> NH4+ + 2-Oxobutanoate | cytosol | - | ((PP3191 or PP4430) or PP5149) or PP3446 | -
(S)-Hydroxydecanoyl-CoA hydro-lyase | (S)-Hydroxydecanoyl-CoA <-> H2O + trans-Dec-2-enoyl-CoA | cytosol | - | ((((((PP2136 or PP3283) or PP3491) or PP2217) or PP4066) or PP1412) or PP1845) or PP4030 | -
2'-Deoxyguanosine 5'-monophosphate phosphohydrolase | dGMP + H2O -> Deoxyguanosine + Orthophosphate | cytosol | - | (PP1414 or PP1620) or PP2531 | -
(S)-Hydroxyoctanoyl-CoA hydro-lyase | (S)-Hydroxyoctanoyl-CoA <-> H2O + trans-Oct-2-enoyl-CoA | cytosol | - | ((((((PP2136 or PP3283) or PP3491) or PP2217) or PP4066) or PP1412) or PP1845) or PP4030 | -
Hexanoyl-CoA:NAD+ trans-2-oxidoreductase | NAD+ + Hexanoyl-CoA <-> NADH + trans-Hex-2-enoyl-CoA + H+ | cytosol | - | PP4948 | -
(S)-Hydroxyhexanoyl-CoA hydro-lyase | (S)-Hydroxyhexanoyl-CoA <-> H2O + trans-Hex-2-enoyl-CoA | cytosol | - | ((((((PP2136 or PP3283) or PP3491) or PP2217) or PP4066) or PP1412) or PP1845) or PP4030 | -
Gluconolactonase | H2O + 1,5-Gluconolactone -> D-Gluconic acid + H+ | extra_organism | - | - | -
Pyridoxine:oxygen oxidoreductase (deaminating) | Pyridoxine + Oxygen <-> Pyridoxal + H2O2 | cytosol | - | PP1129 | -
Pyridoxamine:oxygen oxidoreductase (deaminating) | H2O + Oxygen + Pyridoxamine <-> Pyridoxal + NH4+ + H2O2 | cytosol | - | PP1129 | -
ATP:pyridoxal 5'-phosphotransferase | Pyridoxal + ATP -> H+ + ADP + Pyridoxal phosphate | cytosol | - | PP5357 | -
Pyridoxine 5-phosphate:oxygen oxidoreductase (deaminating) | Pyridoxine phosphate + Oxygen <-> Pyridoxal phosphate + H2O2 | cytosol | - | PP1129 | -
D-Glucitol:NAD+ 2-oxidoreductase | NAD+ + D-Sorbitol <-> NADH + H+ + D-Fructose | cytosol | - | PP0552 | -
(3S)-3-Hydroxyacyl-CoA:NAD+ oxidoreductase | (Hydroxymethylphenyl)succinyl-CoA + NAD+ -> Benzoylsuccinyl-CoA + NADH + H+ | cytosol | - | ((PP2136 or PP2047) or PP0302) or PP2214 | -
Dihydrolipoamide:NAD+ oxidoreductase | Dihydrolipoamide + NAD+ <-> Lipoamide + NADH + H+ | cytosol | - | (PP4187 or PP5366) or PP4404 | -
3-Methyl-2-oxopentanoate:lipoamide oxidoreductase(decarboxylatingand acceptor-2-methylpropanoylating) | Lipoamide + 3-Methyl-2-oxopentanoate -> CO2 + S-(2-Methylbutanoyl)-dihydrolipoamide | cytosol | - | ((PP4404 and PP4401) and PP4402) and PP4403 | -
Quinate:NAD+ 5-oxidoreductase | Quinate + NAD+ -> NADH + H+ + 3-Dehydroquinate | cytosol | - | - | -
(S)-Dihydroorotate:oxygen oxidoreductase | Oxygen + (S)-Dihydroorotate -> Orotate + H2O2 | cytosol | - | PP2095 | -
atp consumption proxy | ATP + H2O -> H+ + ADP + Orthophosphate | cytosol | - | - | -
ATP:pyridoxal 5'-phosphotransferase | Pyridoxine + ATP -> Pyridoxine phosphate + H+ + ADP | cytosol | - | PP5357 | -
NADH:nitrate oxidoreductase (R) | NADH + H+ + Nitrate -> NAD+ + H2O + Nitrite | cytosol | - | PP1703 | -
NTRIR2x | 3 NADH + 5 H+ + Nitrite -> 3 NAD+ + 2 H2O + NH4+ | cytosol | - | PP1706 and PP1705 | -
2-Chloroethanol + PQQ >=< Chloroacetaldehyde + PQQH2 | 2-Chloroethanol + PQQ -> Chloroacetaldehyde + PQQH2 | cytosol | - | PP2674 | -
Chloroacetaldehyde:NAD+ oxidoreductase | Chloroacetaldehyde + NAD+ + H2O -> Chloroacetic acid + NADH + H+ | cytosol | - | (((((PP5278 or PP2589) or PP2680) or PP5258) or PP3463) or PP0545) or PP2694 | -
L-Homoserine:NAD+ oxidoreductase | L-Homoserine + NAD+ <-> NADH + H+ + L-Aspartate 4-semialdehyde | cytosol | - | PP1470 or PP0664 | -
acetylornithine deacetylation | H2O + N2-Acetyl-L-ornithine -> L-Ornithine + Acetate | cytosol | - | PP5186 or PP3571 | -
Nicotinamide ribonucleotide phosphohydrolase | H2O + Nicotinamide D-ribonucleotide -> N-Ribosylnicotinamide + Orthophosphate | cytosol | - | (PP1414 or PP1620) or PP2531 | -
N-Ribosylnicotinamide ribohydrolase | N-Ribosylnicotinamide + H2O -> H+ + Nicotinamide + D-Ribose | cytosol | - | PP2460 | -
Vanillate:oxygen oxidoreductase (demethylating) | NADH + Vanillate + Oxygen -> NAD+ + H2O + Formaldehyde + 3,4-Dihydroxybenzoate | cytosol | - | PP3736 and PP3737 | -
ATP:nucleoside-diphosphate phosphatransferase | ATP + GDP <-> GTP + ADP | cytosol | - | PP0849 | -
2'-Deoxycytidine 5'-monophosphate phosphohydrolase | H2O + dCMP -> Deoxycytidine + Orthophosphate | cytosol | - | (PP1414 or PP1620) or PP2531 | -
5-Hydroxykynurenamine decarboxy-lyase (R) | 5-Hydroxykynurenine -> CO2 + 5-Hydroxykynurenamine | cytosol | - | PP2552 | -
3alpha,7alpha,26-Trihydroxy-5beta-cholestane + NAD+ >=<3alpha,7alpha-Dihydroxy-5beta-cholestan-26-al + NADH | NAD+ + 3alpha,7alpha,26-Trihydroxy-5beta-cholestane -> NADH + H+ + 3alpha,7alpha-Dihydroxy-5beta-cholestan-26-al | cytosol | - | PP1616 or PP3839 | -
3alpha,7alpha-Dihydroxy-5beta-cholestan-26-al:NAD+ oxidoreductase | NAD+ + H2O + 3alpha,7alpha-Dihydroxy-5beta-cholestan-26-al -> NADH + 3alpha,7alpha-Dihydroxy-5beta-cholestanate + H+ | cytosol | - | (((((PP5278 or PP2589) or PP2680) or PP5258) or PP3463) or PP0545) or PP2694 | -
Octanoyl-CoA:oxygen 2-oxidoreductase | Octanoyl-CoA + FAD -> FADH2 + trans-Oct-2-enoyl-CoA | cytosol | - | (PP2437 or PP2793) or PP1893 | -
5,10-Methylenetetrahydrofolate:glycine hydroxymethyltransferase (R) | 3-Hydroxy-N6,N6,N6-trimethyl-L-lysine -> 4-Trimethylammoniobutanal + Glycine | cytosol | - | PP0671 or PP0322 | -
4-Trimethylammoniobutanal:NAD+ oxidoreductase | NAD+ + 4-Trimethylammoniobutanal + H2O -> NADH + 4-Trimethylammoniobutanoate + H+ | cytosol | - | (((((PP5278 or PP2589) or PP2680) or PP5258) or PP3463) or PP0545) or PP2694 | -
2-Oxo-2,5-dihydrofuran-5-acetate delta3-delat2-isomerase | 2,5-Dihydro-5-oxofuran-2-acetate <-> 2-Oxo-2,3-dihydrofuran-5-acetate | cytosol | - | PP3714 | -
4-Carboxymethylbut-3-en-4-olide enol-lactonohydrolase | H2O + 2-Oxo-2,3-dihydrofuran-5-acetate -> H+ + 3-Oxoadipate | cytosol | - | PP1380 | -
4-Carboxymuconolactone carboxy-lyase | 2-Carboxy-2,5-dihydro-5-oxofuran-2-acetate + H+ <-> CO2 + 2-Oxo-2,3-dihydrofuran-5-acetate | cytosol | - | PP1381 or PP3648 | -
Choline:(acceptor) 1-oxidoreductase | FAD + H2O + Betaine aldehyde -> H+ + FADH2 + Betaine | cytosol | - | PP5064 | -
ATP:cob(I)alamin Co-beta-adenosyltransferase | ATP + H2O + Cob(I)alamin -> Pyrophosphate + Cobamide coenzyme + Orthophosphate | cytosol | - | PP1672 | -
trans-4-Hydroxy-L-proline:NAD+ oxidoreductase | trans-4-Hydroxy-L-proline + FAD -> L-1-Pyrroline-3-hydroxy-5-carboxylate + FADH2 | cytosol | - | PP4947 | -
L-1-Pyrroline-3-hydroxy-5-carboxylate:NAD+ oxidoreductase | NAD+ + L-1-Pyrroline-3-hydroxy-5-carboxylate + 2 H2O -> NADH + H+ + L-erythro-4-Hydroxyglutamate | cytosol | - | PP4947 | -
L-erythro-4-Hydroxyglutamate:NAD+ oxidoreductase | NADH + H+ + L-erythro-4-Hydroxyglutamate -> NAD+ + H2O + L-4-Hydroxyglutamate semialdehyde | cytosol | - | PP4947 | -
3alpha,7alpha,12alpha-Trihydroxy-5beta-cholestanoyl-CoA + FAD >=<3alpha,7alpha,12alpha-Trihydroxy-5beta-cholest-24-enoyl-CoA + FADH2 | FAD + 3alpha,7alpha,12alpha-Trihydroxy-5beta-cholestanoyl-CoA -> FADH2 + 3alpha,7alpha,12alpha-Trihydroxy-5beta-cholest-24-enoyl-CoA | cytosol | - | (((PP3492 or PP2216) or PP0370) or PP0368) or PP3725 | -
Sarcosine:oxygen oxidoreductase (demethylating) | Sarcosine + H2O + Oxygen -> Formaldehyde + H2O2 + Glycine | cytosol | - | PP3775 or (((PP0326 and PP0325) and PP0324) and PP0323) | -
3-Ureidoisobutyrate amidohydrolase | H2O + H+ + 3-Ureidoisobutyrate -> CO2 + NH4+ + 3-Aminoisobutanoate | cytosol | - | PP0614 or PP4034 | -
L-Glutamate 5-semialdehyde:NAD+ oxidoreductase | L-Glutamate 5-semialdehyde + NAD+ + H2O -> NADH + 2 H+ + L-Glutamate | cytosol | - | PP4947 | -
L-O-Phosphoserine phosphohydrolase | O-Phospho-L-serine + H2O -> L-Serine + Orthophosphate | cytosol | - | PP4909 | -
ATP:pyridoxal 5'-phosphotransferase | ATP + Pyridoxamine -> Pyridoxamine phosphate + H+ + ADP | cytosol | - | PP5357 | -
Pyridoxamine-5'-phosphate:oxygen oxidoreductase (deaminating) | Pyridoxamine phosphate + H2O + Oxygen -> Pyridoxal phosphate + NH4+ + H2O2 | cytosol | - | PP1129 | -
N-Carbamoyl-beta-alanine amidohydrolase | H2O + 2 H+ + 3-Ureidopropionate -> CO2 + beta-Alanine + NH4+ | cytosol | - | PP0614 or PP4034 | -
Protoporphyrin ferro-lyase | Protoporphyrin + Iron -> Heme + 2 H+ | cytosol | - | PP0744 | -
L-Histidinol-phosphate phosphohydrolase | L-Histidinol phosphate + H2O -> L-Histidinol + Orthophosphate | cytosol | - | - | -
L-Histidinol:NAD+ oxidoreductase | 2 NAD+ + H2O + L-Histidinol -> 2 NADH + L-Histidine + 3 H+ | cytosol | - | PP0966 | -
L-Histidine ammonia-lyase | L-Histidine -> Urocanate + NH4+ | cytosol | - | PP5032 | -
4,5-Dihydro-4-oxo-5-imidazolepropanoate hydro-lyase (R) | Urocanate + H2O -> 4-Imidazolone-5-propanoate | cytosol | - | PP5033 | -
4-Imidazolone-5-propanoate amidohydrolase | 4-Imidazolone-5-propanoate + H2O -> N-Formimino-L-glutamate | cytosol | - | PP5030 | -
N-Formimino-L-glutamate iminohydrolase | H2O + N-Formimino-L-glutamate -> N-Formyl-L-glutamate + NH4+ | cytosol | - | PP5036 | -
N-Formyl-L-glutamate amidohydrolase | N-Formyl-L-glutamate + H2O -> L-Glutamate + Formate | cytosol | - | PP5029 | -
L-Histidine carboxy-lyase | L-Histidine -> CO2 + 1H-Imidazole-4-ethanamine | cytosol | - | PP2552 | -
beta-Aminopropion aldehyde:NAD+ oxidoreductase | NAD+ + H2O + beta-Aminopropion aldehyde -> NADH + H+ + beta-Alanine | cytosol | - | (((((PP5278 or PP2589) or PP2680) or PP5258) or PP3463) or PP0545) or PP2694 | -
ATP:carbamate phosphotransferase | Carbamate + ATP -> Carbamoyl phosphate + H+ + ADP | cytosol | - | PP0999 | -
Phenylacetate:CoA ligase | CoA + Phenylacetic acid + ATP -> Phenylacetyl-CoA + Pyrophosphate + AMP | cytosol | - | PP3279 | -
Uroporphyrinogen I carboxy-lyase | Uroporphyrinogen I -> 4 CO2 + Coproporphyrinogen I | cytosol | - | PP5074 | -
Sedoheptulose 7-phosphate >=< D-Glycero-D-manno-heptose 7-phosphate | Sedoheptulose 7-phosphate -> D-Glycero-D-manno-heptose 7-phosphate | cytosol | - | PP1323 | -
ATP + D-Glycero-D-manno-heptose 7-phosphate >=< ADP +D-Glycero-D-manno-heptose 1,7-bisphosphate | ATP + D-Glycero-D-manno-heptose 7-phosphate -> H+ + ADP + D-Glycero-D-manno-heptose 1,7-bisphosphate | cytosol | - | PP4934 | -
D-Glycero-D-manno-heptose 1,7-bisphosphate + H2O >=<D-Glycero-D-manno-heptose 1-phosphate + Orthophosphate | H2O + D-Glycero-D-manno-heptose 1,7-bisphosphate -> D-Glycero-D-manno-heptose 1-phosphate + Orthophosphate | cytosol | - | - | -
ATP + D-Glycero-D-manno-heptose 1-phosphate >=< Pyrophosphate +ADP-D-glycero-D-manno-heptose | ATP + H+ + D-Glycero-D-manno-heptose 1-phosphate -> ADP-D-glycero-D-manno-heptose + Pyrophosphate | cytosol | - | PP4934 | -
ADP-D-glycero-D-manno-heptose 6-epimerase | ADP-D-glycero-D-manno-heptose -> ADP-L-glycero-D-manno-heptose | cytosol | - | - | -
1-Hydroxy-2-naphthoate + NADH + H+ + Oxygen >=<Naphthalene-1,2-diol + CO2 + NAD+ + H2O | 1-Hydroxy-2-naphthoate + NADH + H+ + Oxygen -> CO2 + Naphthalene-1,2-diol + NAD+ + H2O | cytosol | - | PP3944 | -
D-Glucuronolactone lactonohydrolase | D-Glucuronolactone + H2O <-> H+ + D-Glucuronate | cytosol | - | - | -
Hydrogen selenide:NADP+ oxidoreductase (R) | 10 H+ + 3 NADP+ + Selenite -> 3 H2O + 3 NADPH + Selenide | cytosol | - | PP0860 and PP2371 | -
ATP:selenide, water phosphotransferase | ATP + H2O + Selenide <-> AMP + Selenophosphate + Orthophosphate | cytosol | - | PP0823 | -
D-Galacturonate ketol-isomerase | D-Galacturonate -> D-Tagaturonate | cytosol | - | - | -
D-Altronate:NAD+ 3-oxidoreductase (R) | NADH + H+ + D-Tagaturonate -> NAD+ + D-Altronate | cytosol | - | - | -
D-Altronate hydro-lyase | D-Altronate -> H2O + 2-Dehydro-3-deoxy-D-gluconate | cytosol | - | PP2834 | -
ATP:2-dehydro-3-deoxy-D-gluconate 6-phosphotransferase | ATP + 2-Dehydro-3-deoxy-D-gluconate -> H+ + ADP + 2-Dehydro-3-deoxy-6-phospho-D-gluconate | cytosol | - | PP3378 | -
Decanoyl-CoA:(acceptor) 2,3-oxidoreductase | Decanoyl-CoA + FAD -> FADH2 + trans-Dec-2-enoyl-CoA | cytosol | - | (PP2437 or PP2793) or PP1893 | -
4-Hydroxybenzoate,NADH:oxygen oxidoreductase (3-hydroxylating) | H+ + Oxygen + NADPH + 4-Hydroxybenzoate -> H2O + 3,4-Dihydroxybenzoate + NADP+ | cytosol | - | PP3537 | -
Selenomethionine methanethiol-lyase (deaminating) | H2O + Selenomethionine -> Methaneselenol + NH4+ + 2-Oxobutanoate | cytosol | - | PP1308 | -
ATP:L-methione S-adenosyltransferase | ATP + H2O + H+ + Selenomethionine -> Pyrophosphate + Se-Adenosylselenomethionine + Orthophosphate | cytosol | - | PP4967 | -
3-O-Methylgallate:oxygen 4,5-oxidoreductase (decyclizing) | 3-O-Methylgallate + Oxygen -> 2-Pyrone-4,6-dicarboxylate + Methanol | cytosol | - | PP2518 | -
3-Butyn-1-al + PQQH2 >=< 3-Butyn-1-ol + PQQ (R) | 3-Butyn-1-ol + PQQ -> 3-Butyn-1-al + PQQH2 | cytosol | - | PP2674 | -
3-Butyn-1-al:NAD+ oxidoreductase | 3-Butyn-1-al + NAD+ + H2O -> 3-Butynoate + NADH + H+ | cytosol | - | (((((PP5278 or PP2589) or PP2680) or PP5258) or PP3463) or PP0545) or PP2694 | -
sn-Glycero-3-phosphoethanolamine glycerophosphohydrolase | sn-Glycero-3-phosphoethanolamine + H2O -> Ethanolamine + sn-Glycerol 3-phosphate + H+ | cytosol | - | PP2152 | -
Ethanolamine ammonia-lyase | Ethanolamine -> Acetaldehyde + NH4+ | cytosol | - | PP0542 and PP0543 | -
Orotidine-5'-phosphate carboxy-lyase | H+ + Orotidine 5'-phosphate -> CO2 + UMP | cytosol | - | PP1815 | -
ATP pyrophosphate-lyase (cyclizing) | ATP -> Pyrophosphate + 3',5'-Cyclic AMP | cytosol | - | PP5222 | -
ATP:nicotinamide-nucleotide adenylyltransferase | ATP + H+ + Nicotinamide D-ribonucleotide <-> Pyrophosphate + NAD+ | cytosol | - | PP4810 | -
Itaconate:CoA ligase (ADP-forming) | CoA + ATP + 3 H+ + Itaconate <-> Itaconyl-CoA + ADP + Orthophosphate | cytosol | - | PP4185 and PP4186 | -
Cytosine aminohydrolase | H2O + H+ + Cytosine -> NH4+ + Uracil | cytosol | - | PP1100 or PP3189 | -
Benzoate + NADH + H+ + Oxygen >=<1,6-Dihydroxy-cis-2,4-cyclohexadiene-1-carboxylic acid + NAD+ | NADH + 2 H+ + Oxygen + Benzoate -> NAD+ + 1,6-Dihydroxy-cis-2,4-cyclohexadiene-1-carboxylic acid | cytosol | - | PP3161 and PP3162 | -
cis-1,2-Dihydroxycyclohexa-3,5-diene-1-carboxylate:NAD+oxidoreductase | NAD+ + 1,6-Dihydroxy-cis-2,4-cyclohexadiene-1-carboxylic acid -> CO2 + NADH + Catechol + H+ | cytosol | - | PP3164 | -
NADH5 | Ubiquinone-8 + NADH + H+ -> Ubiquinol-8 + NAD+ | cytosol | - | (((((((((((PP4124 and PP4121) and PP4127) and PP4123) and PP4129) and PP4119) and PP4128) and PP4126) and PP4130) and PP4120) and PP4125) and PP4131) and PP4122 | -
N4-Acetylaminobutanal:NAD+ oxidoreductase | N4-Acetylaminobutanal + NAD+ + H2O -> NADH + 4-Acetamidobutanoate + H+ | cytosol | - | (((((PP5278 or PP2589) or PP2680) or PP5258) or PP3463) or PP0545) or PP2694 | -
Selenocystathionine Lysteine-lyase (deaminating) | Selenocystathionine + H2O -> NH4+ + Selenocysteine + 2-Oxobutanoate | cytosol | - | PP4594 | -
beta-D-Glucosyl-2-coumarinate glucohydrolase | H2O + cis-beta-D-Glucosyl-2-hydroxycinnamate -> D-Glucose + cis-2-Hydroxy cinnamate | cytosol | - | PP1403 | -
ATP:D-glucose 6-phosphotransferase | D-Glucose + ATP -> D-Glucose 6-phosphate + H+ + ADP | cytosol | - | PP1011 | -
D-Glucose-6-phosphate:NADP+ 1-oxoreductase | D-Glucose 6-phosphate + NADP+ <-> D-Glucono-1,5-lactone 6-phosphate + H+ + NADPH | cytosol | - | (PP4042 or PP1022) or PP5351 | -
6-Phospho-D-glucono-1,5-lactone lactonohydrolase | D-Glucono-1,5-lactone 6-phosphate + H2O -> H+ + 6-Phospho-D-gluconate | cytosol | - | PP1023 | -
phosphoglucomutase | D-Glucose 1-phosphate <-> D-Glucose 6-phosphate | cytosol | - | (PP1777 or PP3578) or PP5288 | -
ATP:shikimate 3-phosphotransferase | Shikimate + ATP -> H+ + Shikimate 3-phosphate + ADP | cytosol | - | PP5079 | -
L-Cystine Lysteine-lyase (deaminating) | H2O + L-Cystine -> Thiocysteine + NH4+ + Pyruvate | cytosol | - | PP4594 | -
Cobamide coenzyme + GMP >=< Adenosine-GDP-cobinamide +alpha-Ribazole (R) | alpha-Ribazole + Adenosine-GDP-cobinamide -> H+ + Cobamide coenzyme + GMP | cytosol | - | PP1681 | -
5-Hydroxyindoleacetaldehyde:NAD+ oxidoreductase | NAD+ + H2O + 5-Hydroxyindoleacetaldehyde -> 5-Hydroxyindoleacetate + NADH + H+ | cytosol | - | (((((PP5278 or PP2589) or PP2680) or PP5258) or PP3463) or PP0545) or PP2694 | -
sn-Glycero-3-phosphocholine glycerophosphohydrolase | H2O + sn-Glycero-3-phosphocholine -> sn-Glycerol 3-phosphate + Choline + H+ | cytosol | - | PP2152 | -
2-Deoxy-D-ribose 5-phosphate + ADP >=< Deoxyribose + ATP | 2-Deoxy-D-ribose 5-phosphate + H+ + ADP <-> ATP + Deoxyribose | cytosol | - | PP2458 | -
ATP:nucleoside-diphosphate phosphatransferase | ATP + H+ + dIDP <-> dITP + ADP | cytosol | - | PP0849 | -
D-Glucuronolactone:NAD+ oxidoreductase | D-Glucuronolactone + NAD+ + 2 H2O -> D-Glucarate + NADH + 3 H+ | cytosol | - | (((((PP5278 or PP2589) or PP2680) or PP5258) or PP3463) or PP0545) or PP2694 | -
2-Propyn-1-al + PQQH2 >=< 2-Propyn-1-ol + PQQ (R) | 2-Propyn-1-ol + PQQ -> 2-Propyn-1-al + PQQH2 | cytosol | - | PP2674 | -
2-Propyn-1-al:NAD+ oxidoreductase | NAD+ + H2O + 2-Propyn-1-al -> Propynoate + NADH + H+ | cytosol | - | (((((PP5278 or PP2589) or PP2680) or PP5258) or PP3463) or PP0545) or PP2694 | -
Propanoyl-CoA + Orthophosphate >=< Propanoyl phosphate + CoA (R) | CoA + Propanoyl phosphate -> Propanoyl-CoA + Orthophosphate | cytosol | - | PP0774 | -
P1,P4-Bis(5'-nucleosyl)-tetraphosphate nucleotidebisphosphohydrolase | H2O + P1,P4-Bis(5'-adenosyl) tetraphosphate -> 2 H+ + 2 ADP | cytosol | - | PP0399 | -
ATP:NAD+ 2'-phosphotransferase | NAD+ + ATP -> H+ + ADP + NADP+ | cytosol | - | PP2012 | -
CBMK | CO2 + ATP + NH4+ -> Carbamoyl phosphate + 2 H+ + ADP | cytosol | - | PP0999 | -
ATP:D-glucose 6-phosphotransferase | ATP + D-Mannose -> H+ + ADP + D-Mannose 6-phosphate | cytosol | - | - | -
D-Mannose 6-phosphate 1,6-phosphomutase | D-Mannose 6-phosphate <-> D-Mannose 1-phosphate | cytosol | - | PP1777 or PP5288 | -
GDP:D-mannose-1-phosphate guanylyltransferase | H+ + D-Mannose 1-phosphate + GDP <-> GDPmannose + Orthophosphate | cytosol | - | PP1776 or PP1277 | -
GDP-D-mannose:NAD+ 6-oxidoreductase | 2 NAD+ + H2O + GDPmannose -> 2 NADH + GDP-D-mannuronate + 3 H+ | cytosol | - | PP1288 | -
GDPmannose 4,6-hydro-lyase | GDPmannose -> GDP-4-dehydro-6-deoxy-D-mannose + H2O | cytosol | - | PP1799 | -
GTP:alpha-D-mannose-1-phosphate guanylyltransferase | GTP + H+ + D-Mannose 1-phosphate -> Pyrophosphate + GDPmannose | cytosol | - | PP1277 | -
2-Hexaprenyl-6-methoxyphenol + Oxygen >=<2-Hexaprenyl-6-methoxy-1,4-benzoquinone + H2O | 2-Hexaprenyl-6-methoxyphenol + Oxygen -> H2O + 2-Hexaprenyl-6-methoxy-1,4-benzoquinone | cytosol | - | PP5199 | -
2'-Deoxyadenosine 5'-monophosphate phosphohydrolase | H2O + dAMP <-> Deoxyadenosine + Orthophosphate | cytosol | - | (PP1414 or PP1620) or PP2531 | -
Deoxyadenosine aminohydrolase | H2O + H+ + Deoxyadenosine -> Deoxyinosine + NH4+ | cytosol | - | PP0591 | -
2-Phosphoglycolate phosphohydrolase | H2O + 2-Phosphoglycolate -> Glycolate + Orthophosphate | cytosol | - | ((PP0094 or PP0416) or PP1764) or PP1907 | -
NH4+-NH3 equilibration | NH4+ <-> NH3 + H+ | cytosol | - | - | -
Propanoate:CoA ligase (AMP-forming) | Propanoate + ATP + 2 H+ <-> Pyrophosphate + Propinol adenylate | cytosol | - | ((PP4702 or PP4487) or PP2351) or PP2213 | -
ATP:nucleoside-diphosphate phosphatransferase | IDP + ATP <-> ITP + ADP | cytosol | - | PP0849 | -
Palmitate:CoA ligase (AMP-forming) | Palmitate + CoA + ATP <-> Pyrophosphate + AMP + Palmitoyl-CoA | cytosol | - | (PP4549 or PP3458) or PP4550 | -
Palmitoyl-CoA:oxygen 2-oxidoreductase | FAD + Palmitoyl-CoA -> trans-Hexadec-2-enoyl-CoA + FADH2 | cytosol | - | (PP2437 or PP2793) or PP1893 | -
Cobalt-precorrin 8 >=< Cobyrinate | Cobalt-precorrin 8 <-> Cobyrinate | cytosol | - | PP4828 | -
Cobalt-precorrin 6 + NADPH + H+ >=< Cobalt-dihydro-precorrin 6 +NADP+ | H+ + NADPH + Cobalt-precorrin 6 <-> NADP+ + Cobalt-dihydro-precorrin 6 | cytosol | - | PP4832 | -
beta-D-Glucoside glucohydrolase | Cellobiose + H2O -> 2 beta-D-Glucose | cytosol | - | PP1403 | -
Chitobiose + H2O >=< 2 N-Acetyl-D-glucosamine | Chitobiose + H2O -> 2 N-Acetyl-D-glucosamine | cytosol | - | PP2145 | -
NADPH:NAD+ oxidoreductase (B-specific) | NAD+ + NADPH <-> NADH + NADP+ | cytosol | - | PP0155 or PP2151 | -
HCO3 equilibration reaction | CO2 + H2O <-> HCO3- + H+ | cytosol | - | - | -
3-Hydroxy-L-tyrosine carboxy-lyase | 3,4-Dihydroxy-L-phenylalanine -> CO2 + 4-(2-Aminoethyl)-1,2-benzenediol | cytosol | - | PP2552 | -
Pyrophosphate phosphohydrolase | Pyrophosphate + H2O -> H+ + 2 Orthophosphate | cytosol | - | PP0538 | -
Hydorogen-peroxide:hydrogen-peroxide oxidoreductase | 2 H2O2 -> 2 H2O + Oxygen | cytosol | - | ((PP2887 or PP0115) or PP0481) or PP3668 | -
4-(phosphonooxy)threonine:NAD oxidoreductase | NAD+ + H+ + O-Phospho-4-hydroxy-L-threonine <-> CO2 + NADH + 3-Amino-2-oxopropyl phosphate | cytosol | - | PP0402 | -
5-Methylcytosine aminohydrolase | 5-Methylcytosine + H2O + H+ <-> Thymine + NH4+ | cytosol | - | PP1100 or PP3189 | -
glycogen synthase (ADPGlc) | ADPglucose -> H+ + ADP + Glycogen | cytosol | - | PP4050 | -
glycogen phosphorylase | Glycogen + Orthophosphate -> D-Glucose 1-phosphate | cytosol | - | PP5041 | -
ATP:alpha-D-glucose-1-phosphate adenyltransferase | D-Glucose 1-phosphate + ATP + H+ -> ADPglucose + Pyrophosphate | cytosol | - | - | -